Alternate Carbon Metabolism in Corynebacterium glutamicum ATCC 13032
Subsystem of iCW773R (tibbdc/ECMpy), a genome-scale metabolic model of Corynebacterium glutamicum ATCC 13032. It holds 39 reactions and 32 genes.
The model file names no subsystems; reactions are grouped by the subsystem or pathway that their identifiers have in BiGG, VMH, KEGG or MetaCyc, so a group may be only a fragment of its pathway.

- N-Acetylneuraminate => N-Acetyl-D-mannosamine + Pyruvate in the cytosol. N-Acetylneuraminate lyase (ACNML) (EC 4.1.3.3), encoded by CGL_RS13205.
- Maltose + Maltotriose => D-Glucose + Maltotetraose in the cytosol. Amylomaltase (maltotriose) (AMALT1) (EC 2.4.1.25), encoded by malQ.
- Acetyl-CoA + D-Glucose => acglc-D + CoA in the cytosol. D-glucose O-acetyltransferase (GLCATr) (EC 2.3.1.79), encoded by CGL_RS00755.
- Maltose + Maltotetraose => D-Glucose + Maltopentaose in the cytosol. Amylomaltase (maltotetraose) (AMALT2) (EC 2.4.1.25), encoded by malQ.
- Maltose + Maltopentaose => D-Glucose + Maltohexaose in the cytosol. Amylomaltase (maltopentaose) (AMALT3) (EC 2.4.1.25), encoded by malQ.
- Maltose + Maltohexaose => D-Glucose + Maltoheptaose in the cytosol. Amylomaltase (maltohexaose) (AMALT4) (EC 2.4.1.25), encoded by malQ.
- N-Acetyl-D-mannosamine 6-phosphate => N-Acetyl-D-glucosamine 6-phosphate in the cytosol. N-acetylmannosamine 6-phosphate epimerase (AMANAPEr) (EC 5.1.3.9), encoded by CGL_RS13215.
- N-Acetyl-D-glucosamine 6-phosphate + H2O => Acetate + D-Glucosamine 6-phosphate in the cytosol. N-acetylglucosamine-6-phosphate deacetylase (AGDC) (EC 3.5.1.25), encoded by nagA1(Cgl2645).
- D-Glucosamine 6-phosphate + H2O => D-Fructose 6-phosphate + Ammonium in the cytosol. glucosamine-6-phosphate deaminase (G6PDA) (EC 3.5.99.6), encoded by nagB.
- D-Fructose 6-phosphate + H+ + NADH => D-Mannitol 1-phosphate + NAD+ in the cytosol. mannitol-1-phosphate 5-dehydrogenase (M1PD) (EC 1.1.1.17), encoded by CGL_RS00595.
- 2,3-dehydroadipyl-CoA + H2O => (3S)-3-Hydroxyadipyl-CoA in the cytosol. 2,3-dehydroadipyl-CoA hydratase (DHACOAH) (EC 4.2.1.17), encoded by CGL_RS04605.
- Dihydroxyacetone + Phosphoenolpyruvate => Dihydroxyacetone phosphate + Pyruvate in the cytosol. Dihydroxyacetone phosphotransferase (DHAPT) (EC 2.7.1.121), encoded by meaB.
- 6,7-Dihydropteridine + 3 H+ + NADH => NAD+ + 5,6,7,8-tetrahydropteridine in the cytosol. dihydropteridine reductase (NADH) (DHPTDNRN) (EC 1.5.1.34), encoded by CGL_RS14140. Closed in the default model.
- 2-Deoxy-D-ribose 5-phosphate => Acetaldehyde + Glyceraldehyde 3-phosphate in the cytosol. deoxyribose-phosphate aldolase (DRPA) (EC 4.1.2.4), encoded by deoC.
- Acetaldehyde + H2O + NAD+ => Acetate + 2 H+ + NADH in the cytosol. aldehyde dehydrogenase (acetaldehyde, NAD) (ALDD2x) (EC 1.2.1.3), encoded by CGL_RS13310.
- ATP + D-Fructose 1-phosphate => ADP + D-Fructose 1,6-bisphosphate + H+ in the cytosol. fructose-1-phosphate kinase (FRUK) (EC 2.7.1.56), encoded by CGL_RS09630.
- D-Glucarate => 5-Dehydro-4-deoxy-D-glucarate + H2O in the cytosol. glucarate dehydratase (GLCRD) (EC 4.2.1.40), encoded by qsuB.
- Dihydroxyacetone + H+ + NADH => Glycerol + NAD+ in the cytosol. (S,S)-2,3-butanediol dehydrogenase (GLYCDx) (EC 1.1.1.6), encoded by CGL_RS13335.
- ATP + Glycerol => ADP + Glycerol 3-phosphate + H+ in the cytosol. glycerol kinase (GLYK) (EC 2.7.1.30), encoded by glpK.
- Glycerol 3-phosphate + NADP+ => Dihydroxyacetone phosphate + H+ + NADPH in the cytosol. glycerol-3-phosphate dehydrogenase (NADP) (G3PD2) (EC 1.1.1.94), encoded by CGL_RS06570.
- Glycerol 3-phosphate + H2O => Glycerol + Phosphate in the cytosol. glycerol-3-phosphatase (G3PT) (EC 3.1.3.2, 3.1.3.21), encoded by CGL_RS07540.
- D-Glucuronate => D-Fructuronate in the cytosol. glucuronate isomerase (D-glucuronate) (GUI1) (EC 5.3.1.12), encoded by uxaC.
- ATP + D-Fructose => ADP + D-Fructose 6-phosphate + H+ in the cytosol. hexokinase (D-fructose:ATP) (HEX7) (EC 2.7.1.4), no gene assigned.
- Acetyl-CoA + Hexanoate (n-C6:0) => Acetate + Hexanoyl-CoA (n-C6:0CoA) in the cytosol. Acetyl-CoA:hexanoate-CoA transferase (HXCT) (EC 2.8.3.8), encoded by actA(Cgl2569) and CGL_RS11700.
- Acetyl-CoA + Maltose => Acetyl-maltose + CoA in the cytosol. maltose O-acetyltransferase (MALTATr) (EC 2.3.1.79), encoded by CGL_RS00755.
- D-Mannose 6-phosphate => D-Fructose 6-phosphate in the cytosol. mannose-6-phosphate isomerase (MAN6PI) (EC 5.3.1.8), encoded by manA.
- Succinyl-CoA => (R)-Methylmalonyl-CoA in the cytosol. Methylmalonyl-CoA mutase (MMM2) (EC 5.4.99.2), encoded by scpA and CGL_RS07670.
- ATP + D-Tagatose 6-phosphate => ADP + H+ + D-Tagatose 1,6-biphosphate in the cytosol. Phosphofructokinase (PFK_2) (EC 2.7.1.11), encoded by pfkA(Cgl1250).
- D-Glucose 1-phosphate => D-Glucose 6-phosphate in the cytosol. phosphoglucomutase (PGMT) (EC 5.4.2.2), encoded by pgm.
- D-Glucose 6-phosphate + UDPglucose => H+ + alpha,alpha'-Trehalose 6-phosphate + UDP in the cytosol. alpha,alpha-trehalose-phosphate synthase (UDP-forming) (TRE6PS) (EC 2.4.1.15), encoded by CGL_RS13100.
- H2O + alpha,alpha'-Trehalose 6-phosphate => Phosphate + Trehalose in the cytosol. trehalose-phosphatase (TRE6PP) (EC 3.1.3.12), encoded by otsB.
- H2O + UDP-N-acetyl-D-glucosamine => N-Acetyl-D-glucosamine 1-phosphate + 2 H+ + UMP in the cytosol. UDP-N-acetyl-D-glucosamine pyrophosphohydrolase (UACGAMPpp) (EC 3.6.1.45), no gene assigned.
- UDPglucose => UDPgalactose in the cytosol. UDPglucose 4-epimerase (UDPG4E) (EC 5.1.3.2), encoded by galE.
- H2O + UDPgalactose => alpha-D-Galactose 1-phosphate + 2 H+ + UMP in the cytosol. UDPgalactose pyrophosphohydrolase (UDPGALPpp) (EC 3.6.1.45), no gene assigned.
- H2O + UDP-D-glucuronate => D-Glucuronate 1-phosphate + 2 H+ + UMP in the cytosol. UDP-D-glucuronate pyrophosphohydrolase (UGLCURPpp) (EC 3.6.1.45), no gene assigned.
- D-Xylose => D-Xylulose in the cytosol. xylose isomerase (XYLI1) (EC 5.3.1.5), encoded by CGL_RS00900.
- ATP + D-Xylulose => ADP + H+ + D-Xylulose 5-phosphate in the cytosol. xylulokinase (XYLK) (EC 2.7.1.17), encoded by xylB(Cgl0112).
- D-Fructose => D-Glucose in the cytosol. xylose isomerase (XYLI2) (EC 5.3.1.5), encoded by CGL_RS00900.
- ATP + D-Galactose => ADP + alpha-D-Galactose 1-phosphate + H+ in the cytosol. galactokinase (GALKr) (EC 2.7.1.6), encoded by CGL_RS11065.